One subsystem of AGORA2 Salmonella enterica subsp enterica serovar Newport str CVM 21550, a genome-scale metabolic model of Salmonella enterica subsp enterica serovar Newport str CVM 21550, version 2.01: 28 reactions and 37 genes.

reaction | equation | compartment | EC | gene rule | PMID
Methyltransferase | 5 Methyltetrahydropteroyltri L glutamate + S-Adenosyl-L-homocysteine + H+ <-> S-Adenosyl-L-methionine + Tetrahydropteroyltri L glutamate | cytosol | 2.1.1.- | WP_000154189.1 or SEEN550_RS23555 | -
S-adenosyl-L-methionine:S-adenosyl-L-methionine 3-amino-3-carboxypropyltransferase | 3 S-Adenosyl-L-methionine <-> 3 5-Methylthioadenosine + 4 H+ + Nicotianamine | cytosol | - | WP_000987842.1 or SEEN550_RS06825 | -
Adenosylhomocysteinase | S-Adenosyl-L-homocysteine + H2O <-> Adenosine + L-homocysteine | cytosol | 3.3.1.1 | WP_001007166.1 | -
Cystathionine Beta-Synthase | L-homocysteine + L-serine -> L-cystathionine + H2O | cytosol | 4.2.1.22 | 796733.3.178_5.peg or 796733.3.189_7.peg or 796733.3.2468_7.peg | -
cystathionine b-lyase | L-cystathionine + H2O -> L-homocysteine + Ammonium + Pyruvate | cytosol | 4.4.1.8 | 796733.3.1195_18.peg | -
Methionine Synthase | 5-Methyltetrahydrofolate + L-homocysteine -> H+ + L-methionine + 5,6,7,8-Tetrahydrofolate | cytosol | 2.1.1.13 | 796733.3.2236.peg | -
Methionine Adenosyltransferase | ATP + H2O + L-methionine -> S-Adenosyl-L-methionine + phosphate + Diphosphate | cytosol | 2.5.1.6 | SEEN550_RS03435 | -
methionine g lyase | H2O + L-methionine -> 2-Oxobutanoate + Methanethiol + Ammonium | cytosol | 4.4.1.11 | SEEN550_RS09375 or WP_001128188.1 | -
O-succinylhomoserine lyase (elimination), reversible | H2O + O-Succinyl-L-homoserine <-> 2-Oxobutanoate + H+ + Ammonium + Succinate | cytosol | 4.2.99.9 | WP_000197217.1 or SEEN550_RS22670 | -
O-succinylhomoserine lyase reversible | L-cysteine + O-Succinyl-L-homoserine <-> L-cystathionine + H+ + Succinate | cytosol | 4.2.99.9 | WP_000197217.1 or SEEN550_RS22670 | -
L-methionine methanethiol-lyase | L-methionine <-> 2-Aminobut-2-enoate + Methanethiol | cytosol | - | WP_001128188.1 or SEEN550_RS09375 | -
L-methionine-S-oxide reductase, reversible | L-Methionine Sulfoxide + Reduced thioredoxin <-> H2O + L-methionine + Oxidized thioredoxin | cytosol | 1.8.4.13, 1.8.4.14 | SEEN550_RS20970 | -
cysteine synthase (Thiosulfate) | O-Acetyl-L-serine + Reduced thioredoxin + thiosulfate(2-) <-> Acetate + L-cysteine + H+ + Sulfite + Oxidized thioredoxin | cytosol | 2.5.1.47 | WP_000987842.1 or SEEN550_RS06825 | -
Cysteine Desulfhydrase | L-cysteine + H2O -> Hydrogen sulfide + Ammonium + Pyruvate | cytosol | 4.4.1.1 | WP_000130260.1 or SEEN550_RS03055 | -
cysteine synthase | O-Acetyl-L-serine + Hydrogen sulfide -> Acetate + L-cysteine + H+ | cytosol | 2.5.1.47 | 796733.3.178_5.peg or 796733.3.189_7.peg or 796733.3.2468_7.peg | -
O-Acetyl-L-homoserine succinate-lyase (adding cysteine) | O-Acetyl-L-homoserine + L-cysteine -> Acetate + L-cystathionine + H+ | cytosol | 2.5.1.48 | 796733.3.2162.peg | -
3-sulfolactate bisulfite-lyase | 3-Sulfolactate <-> H+ + Pyruvate + Sulfite | cytosol | - | WP_001237787.1 or SEEN550_RS12230 | -
3-Mercaptopyruvate:Cyanide Sulfurtransferase | 3-mercaptopyruvate + Sulfite -> Pyruvate + thiosulfate(2-) | cytosol | 2.8.1.2 | SEEN550_RS15820 or WP_000090729.1 | -
5 methyltetrahydropteroyltriglutamate homocysteine S methyltransferase | 5 Methyltetrahydropteroyltri L glutamate + L-homocysteine -> L-methionine + Tetrahydropteroyltri L glutamate | cytosol | 2.1.1.14 | 796733.3.1982_18.peg | -
S-adenosylhomocysteine nucleosidase reversible | S-Adenosyl-L-homocysteine + H2O <-> Adenine + S-Ribosyl-L-homocysteine | cytosol | 3.2.2.9 | SEEN550_RS18945 and SEEN550_RS18945 | -
S-ribosylhomocysteine cleavage enzyme | S-Ribosyl-L-homocysteine -> 4,5-dihydroxy-2,3-pentanedione + L-homocysteine | cytosol | 4.4.1.21 | WP_001130194.1 or SEEN550_RS05015 | -
homoserine O-succinyltransferase | L-homoserine + Succinyl-CoA -> CoA + O-Succinyl-L-homoserine | cytosol | 2.3.1.46 | 796733.3.2228.peg | -
3-Mercaptolactate:NAD+ Oxidoreductase | 3-Mercaptolactate + NAD+ <-> H+ + 3-mercaptopyruvate + NADH | cytosol | 1.1.1.27 | SEEN550_RS24935 | -
3-Mercaptopyruvate Sulfurtransferase | hydrogen cyanide + 3-mercaptopyruvate -> H+ + Pyruvate + thiocyanate | cytosol | 2.8.1.2 | WP_000090729.1 or SEEN550_RS15820 | -
RE3009C | Phosphoadenosine phosphosulfate + Reduced thioredoxin -> 2 H+ + adenosine 3,5-bismonophosphate(4-) + Sulfite + Oxidized thioredoxin | cytosol | - | SEEN550_RS04320 and unknown gene | -
Serine acetyltransferase (EC 2.3.1.30) | Acetyl-CoA + L-serine -> O-Acetyl-L-serine + CoA | cytosol | 2.3.1.30 | 796733.3.1737_1.peg | -
2-keto-4-methylthiobutyrate transamination | 2-keto-4-methylthiobutyrate + L-glutamate -> 2-Oxoglutarate + L-methionine | cytosol | 2.6.1.5, 2.6.1.57 | SEEN550_RS16825 | -
L-Serine Ammonia-Lyase Ec:4.3.1.17 | L-serine -> Ammonium + Pyruvate | cytosol | 4.3.1.17 | WP_000622071.1 or ((SEEN550_RS10110 or SEEN550_RS02220 or SEEN550_RS08035 or SEEN550_RS04145) and (SEEN550_RS10110 or SEEN550_RS02220 or SEEN550_RS08035 or SEEN550_RS04145)) | -

Subsystem: Methionine and cysteine metabolism